One subsystem of AGORA2 Thermus scotoductus DSM 8553, a genome-scale metabolic model of Thermus scotoductus DSM 8553, version 2.01: 6 reactions and 7 genes.

1. D-Fructose 1-Phosphate D-Glyceraldehyde-3-Phosphate-Lyase, EC 4.1.2.13
   D-Fructose 1-phosphate <=> Dihydroxyacetone phosphate + D-Glyceraldehyde  (cytosol)
   Genes: fba
   Rhea 30854; KEGG R02568; MetaNetX MNXR99460

2. Mannose-1-Phosphate Guanylyltransferase (GDP), EC 2.7.7.22
   GDP + H+ + D-Mannose 1-phosphate => GDP-alpha-D-mannose(2-) + phosphate  (cytosol)
   Genes: F604_RS0111395
   Rhea 12908; KEGG R00883; MetaNetX MNXR101376

3. Mannose-6-Phosphate Isomerase, EC 5.3.1.8
   D-Mannose 6-phosphate <=> D-Fructose 6-phosphate  (cytosol)
   Genes: F604_RS0106795 or F604_RS0102675
   KEGG R01819; MetaNetX MNXR101382

4. Alpha-galactosidase (EC 3.2.1.22)
   H2O + mannotriose (beta-1,4) <=> D-Galactose + Melibiose  (cytosol)
   Genes: F604_RS0102360
   MetaNetX MNXR79744

5. D-Sorbitol Dehydrogenase (D-Fructose Producing), EC 1.1.1.14, 1.1.1.15
   NAD+ + D-glucitol => D-Fructose + H+ + NADH  (cytosol)
   Genes: F604_RS0109795
   KEGG R00875; MetaNetX MNXR104283

6. Hexokinase (D-Fructose:ATP), EC 2.7.1.1, 2.7.1.4
   ATP + D-Fructose => ADP + D-Fructose 6-phosphate + H+  (cytosol)
   Genes: F604_RS0109170
   KEGG R00867; MetaNetX MNXR100614

Subsystem: Fructose and mannose metabolism